EMBL GEMs Neofamilia massiliensis SIT13: Methionine Metabolism
Organism: Neofamilia massiliensis SIT13
10 reactions and 7 genes.
The model file names no subsystems; reactions are grouped by the subsystem or pathway that their identifiers have in BiGG, VMH, KEGG or MetaCyc, so a group may be only a fragment of its pathway.

reaction | equation | compartment | EC | gene rule | PMID
S-adenosylhomocysteine nucleosidase | S-Adenosyl-L-homocysteine + H2O => Adenine + S-Ribosyl-L-homocysteine | cytosol | 3.2.2.9 | WP_054252868.1 | -
Cystathionine b-lyase | L-Cystathionine + H2O => L-Homocysteine + Ammonium + Pyruvate | cytosol | 4.4.1.8 | WP_054252405.1 | -
Cystathionine beta synthase | L-Homocysteine + L-Serine => L-Cystathionine + H2O | cytosol | 4.2.1.22 | - | -
Methionine synthase | 5-Methyltetrahydrofolate + L-Homocysteine => H+ + L-Methionine + 5,6,7,8-Tetrahydrofolate | cytosol | 2.1.1.13 | WP_054251825.1 or WP_054252488.1 | -
Methionine adenosyltransferase | ATP + H2O + L-Methionine => S-Adenosyl-L-methionine + Phosphate + Diphosphate | cytosol | 2.5.1.6 | WP_054251816.1 | -
Cytosine 5 methyltransferase | S-Adenosyl-L-methionine + Cytosine <=> S-Adenosyl-L-homocysteine + H+ + 5-Methylcytosine | cytosol | 2.1.1.37 | WP_054251349.1 | -
Methionine oxidation (spontaneous) | Hydrogen peroxide + L-Methionine => H2O + L-Methionine Sulfoxide | cytosol | - | none (spontaneous) | -
L-methionine-S-oxide reductase | L-Methionine Sulfoxide + Reduced thioredoxin => H2O + L-Methionine + Oxidized thioredoxin | cytosol | 1.8.4.14 | WP_082380145.1 | -
Methionine oxidation 2 (spontaneous) | Hydrogen peroxide + L-Methionine => H2O + L-methionine-R-sulfoxide | cytosol | - | none (spontaneous) | -
L-methionine-R-sulfoxide reductase | L-methionine-R-sulfoxide + Reduced thioredoxin => H2O + L-Methionine + Oxidized thioredoxin | cytosol | 1.8.4.14 | WP_082380145.1 | -

Genes: WP_054252868.1, WP_054252405.1, WP_054251349.1, WP_054251816.1, WP_054251825.1, WP_054252488.1, WP_082380145.1